KBase model GCF_000178975.2: Pentose and glucuronate interconversions
Organism: Granulicella tundricola MP5ACTX9
14 reactions and 11 genes.
The model file names no subsystems; reactions are grouped by the subsystem or pathway that their identifiers have in BiGG, VMH, KEGG or MetaCyc, so a group may be only a fragment of its pathway.

1. ATP:D-ribulose 5-phosphotransferase, EC 2.7.1.16, 2.7.1.47
   ATP + D-Ribulose <-> ADP + H+ + D-Ribulose5-phosphate  (cytosol)
   Genes: ACIX9_RS06100
   KEGG R01526

2. D-xylose aldose-ketose-isomerase, EC 5.3.1.5
   Xylose <-> D-Lyxulose  (cytosol)
   Genes: ACIX9_RS21160
   KEGG R01432

3. ATP:D-xylulose 5-phosphotransferase, EC 2.7.1.17
   ATP + D-Lyxulose <-> ADP + H+ + D-Xylulose5-phosphate  (cytosol)
   Genes: ACIX9_RS21115
   KEGG R01639

4. L-ribulose-5-phosphate 4-epimerase, EC 5.1.3.4
   L-ribulose-5-phosphate <-> D-Xylulose5-phosphate  (cytosol)
   Genes: ACIX9_RS06110
   KEGG R05850

5. UTP:alpha-D-glucose-1-phosphate uridylyltransferase, EC 2.7.7.9
   UTP + Glucose-1-phosphate <-> PPi + UDP-glucose  (cytosol)
   Genes: ACIX9_RS01740
   KEGG R00289

6. 3-Dehydro-L-gulonate:NADP+ 2-oxidoreductase, EC 1.1.1.130
   NADP + 3-Dehydro-L-gulonate <-> NADPH + H+ + 2,3-Dioxo-L-gulonate  (cytosol)
   Genes: ACIX9_RS08765
   KEGG R02639

7. 3-Dehydro-L-gulonate:NAD+ 2-oxidoreductase, EC 1.1.1.130
   NAD + 3-Dehydro-L-gulonate <-> NADH + H+ + 2,3-Dioxo-L-gulonate  (cytosol)
   Genes: ACIX9_RS08765
   KEGG R02637

8. D-Galacturonate aldose-ketose-isomerase, EC 5.3.1.12
   D-Galacturonate <-> D-Tagaturonate  (cytosol)
   Genes: ACIX9_RS10350
   KEGG R01983

9. 2,5-dioxopentanoate:NADP+ 5-oxidoreductase, EC 1.2.1.26, 1.2.1.3
   H2O + NADP + 2,5-Dioxopentanoate -> NADPH + 2-Oxoglutarate + 2 H+  (cytosol)
   Genes: ACIX9_RS20140
   KEGG R00264

10. ATP:L-xylulose 1-phosphotransferase, EC 2.7.1.5
   ATP + L-Lyxulose <-> ADP + H+ + L-Xylulose 1-phosphate  (cytosol)
   Genes: ACIX9_RS03130
   KEGG R01902

11. L-Arabitol:NADP+ 1-oxidoreductase, EC 1.1.1.21
   NADP + L-Lyxitol <-> NADPH + H+ + L-Arabinose  (cytosol)
   Genes: ACIX9_RS08270
   KEGG R01759

12. L-Arabinose aldose-ketose-isomerase, EC 5.3.1.4
   L-Arabinose <-> L-Ribulose  (cytosol)
   Genes: ACIX9_RS06105
   KEGG R01761

13. ATP:L-ribulose 5-phosphotransferase, EC 2.7.1.16
   ATP + L-Ribulose <-> ADP + H+ + L-ribulose-5-phosphate  (cytosol)
   Genes: ACIX9_RS06100
   KEGG R02439

14. D-glucuronate aldose-ketose-isomerase, EC 5.3.1.12
   Glucuronate <-> D-Fructuronate  (cytosol)
   Genes: ACIX9_RS10350
   KEGG R01482